Organism: Mus musculus
Category: Metabolite Pathway / Metabolic

Description
A triglyceride (TG, triacylglycerol, TAG, or triacylglyceride) is an ester derived from glycerol and three fatty acids. Triglycerides are the main constituents of body fat in humans and other animals, as well as vegetable fat. They are also present in the blood to enable the bidirectional transference of adipose fat and blood glucose from the liver, and are a major component of human skin oils. (Wikipedia) De novo biosynthesis of triglycerides is also known as the phosphatidic acid pathway, and it is mainly associated with the liver and adipose tissue. All membrane-localized enzymes are coloured dark green in the image. First, dihydroxyacetone phosphate (or glycerone phosphate) from glycolysis is used by the cytosolic enzyme glycerol-3-phosphate dehydrogenase [NAD(+)] to synthesize sn-glycerol 3-phosphate. Second, the mitochondrial outer membrane enzyme glycerol-3-phosphate acyltransferase esterifies an acyl-group to the sn-1 position of sn-glycerol 3-phosphate to form 1-acyl-sn-glycerol 3-phosphate (lysophosphatidic acid or LPA). The next three steps are localized to the endoplasmic reticulum membrane. The enzyme 1-acyl-sn-glycerol-3-phosphate acyltransferase converts LPA into phosphatidic acid (1,2-diacyl-sn-glycerol 3-phosphate) by esterifying an acyl-group to the sn-2 position of the glycerol backbone. Next, magnesium-dependent phosphatidate phosphatase catalyzes the conversion of phosphatidic acid into diacylglycerol. Last, the enzyme diacylglycerol O-acyltransferase synthesizes triacylglycerol from diacylglycerol and a fatty acyl-CoA.

Proteins
Glycerol-3-phosphate dehydrogenase [NAD(+)], cytoplasmic (Gpd1, P13707); Glycerol-3-phosphate dehydrogenase [NAD(+)], cytoplasmic (Gpd1, Q5DTS5); Glycerol-3-phosphate acyltransferase; 1-acyl-sn-glycerol-3-phosphate acyltransferase

Genes in the diagram
Gpam, Agpat1, Lpin1, Dgat1

Metabolites
Coenzyme A; DG(24:1(15Z)/18:4(6Z,9Z,12Z,15Z)/0:0); Dihydroxyacetone phosphate; Glycerol 3-phosphate; Hydrogen Ion; LysoPA(24:1(15Z)/0:0); NAD; NADH; Nervonoyl-CoA; PA(24:1(15Z)/18:4(6Z,9Z,12Z,15Z)); Phosphate; Stearidonoyl-CoA; TG(24:1(15Z)/18:4(6Z,9Z,12Z,15Z)/18:4(6Z,9Z,12Z,15Z)); Water

Reactions among these elements
1. Dihydroxyacetone phosphate + NADH => Glycerol 3-phosphate + NAD; catalyst: Glycerol-3-phosphate dehydrogenase [NAD(+)], cytoplasmic (Gpd1)
2. Nervonoyl-CoA + Glycerol 3-phosphate => Coenzyme A + LysoPA(24:1(15Z)/0:0); catalyst: Glycerol-3-phosphate acyltransferase (Gpam)
3. LysoPA(24:1(15Z)/0:0) + Stearidonoyl-CoA => Coenzyme A + PA(24:1(15Z)/18:4(6Z,9Z,12Z,15Z)); catalyst: 1-Acyl-sn-glycerol-3-phosphate acyltransferase
4. PA(24:1(15Z)/18:4(6Z,9Z,12Z,15Z)) + Water => DG(24:1(15Z)/18:4(6Z,9Z,12Z,15Z)/0:0) + Phosphate; catalyst: Phosphatidate phosphatase
5. DG(24:1(15Z)/18:4(6Z,9Z,12Z,15Z)/0:0) + Stearidonoyl-CoA => TG(24:1(15Z)/18:4(6Z,9Z,12Z,15Z)/18:4(6Z,9Z,12Z,15Z)) + Coenzyme A; catalyst: Diacylglycerol O-acyltransferase

References
PMID 3027100, PMID 3755721, PMID 3015943, PMID 1721057, PMID 16682971, PMID 16141072, PMID 9299423, PMID 14656967, PMID 15367102, PMID 11792863, PMID 11138012, PMID 9789033

Pathway: De Novo Triacylglycerol Biosynthesis TG(24:1(15Z)/18:4(6Z,9Z,12Z,15Z)/18:4(6Z,9Z,12Z,15Z)) (SMP0137404)